One subsystem of Core_model_1_0_0_alpha (Subasree514/Flux_Simulations), a genome-scale metabolic model of an organism or community that the file does not name: 3 reactions.

reaction | equation | compartment | EC | gene rule | PMID
DCDPKIN-RXN:NIL | ATP + dCDP -> dCTP + ADP | plastid | 2.7.4.6 | - | -
DTMPKI-RXN:Thymidylate kinase | ATP + dTMP -> dTDP + ADP | cytoplasm | 2.7.4.9 | - | -
DTDPKIN-RXN:NIL | ATP + dTDP -> dTTP + ADP | cytoplasm | 2.7.4.6 | - | -

Subsystem: pyrimidine deoxyribonucleotide phosphorylation